One subsystem of Path2Models BMID000000140902, a genome-scale metabolic model of Halorhabdus utahensis (strain DSM 12940 / JCM 11049 / AX-2): 14 reactions and 8 genes.
The model assigns no subsystems; reactions are grouped by the KEGG pathway of their KEGG reaction, so a group may be only a fragment of its pathway. Arrows are two-way because the pipeline did not curate directions.

1. ATP:alpha-D-glucose 6-phosphotransferase, EC 2.7.1.1, 2.7.1.2
   H(+) + alpha-D-glucose 6-phosphate(2-) + ADP ⇌ ATP + alpha-D-glucose  (intracellular)
   Genes: HUTA_RS07200 [Huta_1474]

2. alpha-D-Glucose 6-phosphate phosphohydrolase, EC 3.1.3.9
   H2O + alpha-D-glucose 6-phosphate(2-) ⇌ phosphate + alpha-D-glucose  (intracellular)
   Genes: HUTA_RS07200 [Huta_1474]

3. Raffinose galactohydrolase, EC 3.2.1.22
   H2O + raffinose ⇌ sucrose + D-galactopyranose  (intracellular)
   Genes: HUTA_RS00770 [Huta_0159] or HUTA_RS04225 [Huta_0863]

4. R03634, EC 3.2.1.22
   raffinose + D-galactopyranose ⇌ stachyose + H2O  (intracellular)
   Genes: HUTA_RS00770 [Huta_0159] or HUTA_RS04225 [Huta_0863]

5. R05549, EC 3.2.1.22
   melibiose + D-galactopyranose ⇌ manninotriose + H2O  (intracellular)
   Genes: HUTA_RS00770 [Huta_0159] or HUTA_RS04225 [Huta_0863]

6. Galactosylglycerol galactohydrolase, EC 3.2.1.22
   H2O + 3-beta-D-galactosyl-sn-glycerol ⇌ alditol + D-galactopyranose  (intracellular)
   Genes: HUTA_RS00770 [Huta_0159] or HUTA_RS04225 [Huta_0863]

7. Epimelibiose galactohydrolase, EC 3.2.1.22
   H2O + Epimelibiose ⇌ D-mannopyranose + D-galactopyranose  (intracellular)
   Genes: HUTA_RS00770 [Huta_0159] or HUTA_RS04225 [Huta_0863]

8. Melibiitol galactohydrolase, EC 3.2.1.22
   H2O + 1-O-β-D-glucopyranosyl-D-mannitol ⇌ D-glucitol + D-galactopyranose  (intracellular)
   Genes: HUTA_RS00770 [Huta_0159] or HUTA_RS04225 [Huta_0863]

9. 3-O-alpha-D-Galactosyl-1D-myo-inositol galactohydrolase, EC 3.2.1.22
   H2O + alpha-D-galactosyl-(1->3)-1D-myo-inositol ⇌ myo-inositol + D-galactopyranose  (intracellular)
   Genes: HUTA_RS00770 [Huta_0159] or HUTA_RS04225 [Huta_0863]

10. ATP:D-galactose 1-phosphotransferase, EC 2.7.1.6
   H(+) + alpha-D-galactose 1-phosphate(2-) + ADP ⇌ ATP + D-galactopyranose  (intracellular)
   Genes: HUTA_RS14785 [Huta_3018]

11. melibiose galactohydrolase, EC 3.2.1.20, 3.2.1.22
   melibiose + H2O ⇌ D-glucopyranose + D-galactopyranose  (intracellular)
   Genes: HUTA_RS00770 [Huta_0159] or HUTA_RS04225 [Huta_0863]

12. UDP-glucose 4-epimerase, EC 5.1.3.2
   UDP-D-glucose(2-) ⇌ UDP-alpha-D-galactose  (intracellular)
   Genes: HUTA_RS04885 [Huta_0997] or HUTA_RS05260 [Huta_1075] or HUTA_RS14790 [Huta_3019]

13. UDP-D-galactopyranose furanomutase, EC 5.4.99.9
   UDP-alpha-D-galactose ⇌ UDP-alpha-D-galactofuranose  (intracellular)

14. alpha-D-Glucose 1-phosphate 1,6-phosphomutase, EC 5.4.2.10, 5.4.2.2, 5.4.2.5, 5.4.2.6, 5.4.2.8
   alpha-D-glucose 6-phosphate(2-) ⇌ alpha-D-glucose 1-phosphate(2-)  (intracellular)
   Genes: MetaCyc_GH3V_1404_MONOMER

Genes: HUTA_RS07200, HUTA_RS00770, HUTA_RS04225, HUTA_RS04885, HUTA_RS05260, HUTA_RS14790, HUTA_RS14785, MetaCyc_GH3V_1404_MONOMER

Subsystem: Galactose metabolism